AGORA2 Staphylococcus epidermidis AU12 03: Sulfur metabolism
Organism: Staphylococcus epidermidis AU12 03
8 reactions and 16 genes.

reaction | equation | compartment | EC | gene rule | PMID
ACOASL: S-Alkyl-L-cysteine S-oxide alkyl-sulfenate-lyase | S-Alkyl-L-cysteine S-oxide ⇌ 2-aminoacrylic acid + Alkyl sulfenate | cytosol | - | WP_002455910.1 or B440_RS01995 or WP_002511294.1 | -
APSRmq: Adenosine phosphosulfate reductase (Menaquinol) | Menaquinol 8 + Phosphoadenosine phosphosulfate → 2 H+ + Menaquinone 8 + adenosine 3,5-bismonophosphate(4-) + Sulfite | cytosol | 1.8.4.8 | 1220510.3.1595_12.peg | -
SULRi: sulfite reductase (NADPH2) | 5 H+ + 3 NADPH + Sulfite → 3 H2O + Hydrogen sulfide + 3 NADP+ | cytosol | 1.8.1.2 | 1220510.3.1593_14.peg or 1220510.3.1594_15.peg | -
TSULST: Thiosulfate thiol sulfurtransferase | 2 Reduced glutathione + thiosulfate(2-) ⇌ Oxidized glutathione + Hydrogen sulfide + Sulfite | cytosol | - | B440_RS10095 or WP_002511222.1 or WP_002438997.1 | -
H2O2OR: thiol-containing-reductant:hydroperoxide oxidoreductase | 2 Aryl thiol + Hydroperoxide ⇌ H2O + alcohol + Oxidized thiol-containing reductant (R-S-S-R) | cytosol | - | bcp [WP_001830449.1] | -
MPTGPH: S-Methyl-3-phospho-1-thio-D-glycerate phosphohydrolase | H2O + S-Methyl-3-phospho-1-thio-D-glycerate ⇌ H+ + S-Methyl-1-thio-D-glycerate + phosphate | cytosol | - | B440_RS04580 | -
PAAMOR: AMP,sulfite:thioredoxin-disulfide oxidoreductase(adenosine-5-phosphosulfate-forming) | H2O + Phosphoadenosine phosphosulfate + Reduced thioredoxin → AMP + 2 H+ + phosphate + Sulfite + Oxidized thioredoxin | cytosol | 1.8.4.10 | B440_RS03315 and B440_RS03315 | -
TRDRr: Thioredoxin reductase (EC 1.8.1.9) | H+ + NADPH + Oxidized thioredoxin ⇌ NADP+ + Reduced thioredoxin | cytosol | 1.8.1.9 | trxB [WP_002438914.1] or ypdA [WP_001831121.1] or B440_RS06515 or B440_RS09440 | -